# Metabolic pathways - Arachis ipaensis (part 11 of 13)
KEGG pathway aip01100
Organism: Arachis ipaensis (Eukaryotes > Plants > Eudicots > Pea family)
Projected from a reference pathway through KEGG orthologs, so not all of it need apply to this organism.

## Further reactions
Androstenedione <=> 5alpha-Androstane-3,17-dione. 5alpha-Androstane-3,17-dione + NADP+ <=> Androstenedione + NADPH + H+ (R10242, EC 1.3.1.22). Catalysed by 3-oxo-5-alpha-steroid 4-dehydrogenase 3 / polyprenol reductase: 107613544, 107624918, 107628182.
Estrone <=> Estradiol-17beta. Estradiol-17beta + NAD+ <=> Estrone + NADH + H+ (R02352, EC 1.1.1.62). Catalysed by 17beta-estradiol 17-dehydrogenase / very-long-chain 3-oxoacyl-CoA reductase: 107622240, KCR1 (107623429), 107624244, 107633899.
Estriol <=> 16alpha-Hydroxyestrone. Estriol + NAD+ <=> 16alpha-Hydroxyestrone + NADH + H+ (R04681, EC 1.1.1.62). Catalysed by 17beta-estradiol 17-dehydrogenase / very-long-chain 3-oxoacyl-CoA reductase: 107622240, KCR1, 107624244, 107633899.
Estriol <=> 16alpha-Hydroxyestrone. Estriol + NADP+ <=> 16alpha-Hydroxyestrone + NADPH + H+ (R04682, EC 1.1.1.62). Catalysed by 17beta-estradiol 17-dehydrogenase / very-long-chain 3-oxoacyl-CoA reductase: 107622240, KCR1, 107624244, 107633899.
Estrone <=> Estradiol-17beta. Estradiol-17beta + NADP+ <=> Estrone + NADPH + H+ (R02353, EC 1.1.1.62). Catalysed by 17beta-estradiol 17-dehydrogenase / very-long-chain 3-oxoacyl-CoA reductase: 107622240, KCR1, 107624244, 107633899.
Thymidine <=> dTMP. ATP + Thymidine <=> ADP + dTMP (R01567, EC 2.7.1.21). Catalysed by thymidine kinase: 107638706, 107644967.
dTMP <=> dTDP. dTDP + H2O <=> dTMP + Orthophosphate (R02092, EC 3.6.1.5). Catalysed by apyrase: 107640592; apyrase: 107604923, 107604924, 107604925, 107623054.
dTDP <=> dTTP. dTTP + H2O <=> dTDP + Orthophosphate (R02095, EC 3.6.1.5). Catalysed by apyrase: 107640592; apyrase: 107604923, 107604924, 107604925, 107623054.
dTTP <=> dTMP. dTTP + H2O <=> dTMP + Diphosphate (R11323, EC 3.6.1.9). Catalysed by ectonucleotide pyrophosphatase/phosphodiesterase family member 1/3: 107630644, 107644489.
Thymidine <=> dTMP. dTMP + H2O <=> Thymidine + Orthophosphate (R01569, EC 3.1.3.5, 3.1.3.89). Catalysed by 5'/3'-nucleotidase: 107613573, 107640314; 5'-deoxynucleotidase: 107641629, 107643808.
8-Amino-7-oxononanoate <=> 7,8-Diaminononanoate. Spermidine + 8-Amino-7-oxononanoate <=> N-(3-Aminopropyl)-4-aminobutanal + 7,8-Diaminononanoate (R13517, EC 2.6.1.127). Catalysed by bifunctional dethiobiotin synthetase / spermidine---8-amino-7-oxononanoate transaminase: BIO1.
7,8-Diaminononanoate <=> 8-Amino-7-(carboxyamino)nonanoate. 7,8-Diaminononanoate + CO2 <=> 8-Amino-7-(carboxyamino)nonanoate (R12933, EC 6.3.3.3). Catalysed by bifunctional dethiobiotin synthetase / spermidine---8-amino-7-oxononanoate transaminase: BIO1.
Biotin <=> Biotinyl-5'-AMP. ATP + Biotin <=> Diphosphate + Biotinyl-5'-AMP (R01074, EC 6.3.4.10, 6.3.4.11, 6.3.4.15, 6.3.4.9). Catalysed by biotin---protein ligase: HCS1 (107606089).
Biotinyl-5'-AMP <=> Holo-[carboxylase]. Biotinyl-5'-AMP + Apo-[carboxylase] <=> AMP + Holo-[carboxylase] (R05145, EC 6.3.4.10, 6.3.4.11, 6.3.4.15, 6.3.4.9). Catalysed by biotin---protein ligase: HCS1.
Allantoate <=> (S)-Ureidoglycine. Allantoate + H2O <=> (S)-Ureidoglycine + Ammonia + CO2 (R02423, EC 3.5.3.9). Catalysed by allantoate deiminase: AAH (107639104).
(S)-Ureidoglycine <=> (S)-Ureidoglycolate. (S)-Ureidoglycine + H2O <=> (S)-Ureidoglycolate + Ammonia (R05554, EC 3.5.3.26). Catalysed by (S)-ureidoglycine aminohydrolase: UGLYAH (107629124).
(S)-Ureidoglycolate <=> Ammonia + Glyoxylate. (S)-Ureidoglycolate + H2O <=> Glyoxylate + 2 Ammonia + CO2 (R00469, EC 3.5.1.116). Catalysed by ureidoglycolate amidohydrolase: UAH (107618184).
Urea <=> HCO3-. Urea + 2 H2O <=> HCO3- + 2 Ammonia (R13420, EC 3.5.1.5). Catalysed by urease: URE (107623074).
HCO3- <=> CO2. HCO3- + H+ <=> CO2 + H2O (R10092, EC 4.2.1.1). Catalysed by carbonic anhydrase: 107609182, 107624054, 107631073, 107631316, 107644047; carbonic anhydrase: 107628613, ACA7 (107628628), 107629240, 107634118, 107634119, 107634120, 107648194.
ADP-glucose <=> D-Glucose 1-phosphate. ADP-glucose + H2O <=> AMP + D-Glucose 1-phosphate (R00951, EC 3.6.1.21). Catalysed by ADP-sugar diphosphatase: 107611869, 107627251, 107630418.
Starch <=> Dextrin. Starch <=> Dextrin + Maltose (R02112, EC 3.2.1.1, 3.2.1.2). Catalysed by alpha-amylase: AMY3 (107631904), 107637326, 107640526, AMY2 (107645337), AMY1 (107647769), 107647772; beta-amylase: CT-BMY (107628882), 107629936, 107630673, BAM7 (107634998), BMY2 (107642442), BAM1 (107644062).
Maltodextrin <=> Maltose. Maltodextrin + H2O <=> Maltose (R11262, EC 3.2.1.1, 3.2.1.2). Catalysed by alpha-amylase: AMY3, 107637326, 107640526, AMY2, AMY1, 107647772; beta-amylase: CT-BMY, 107629936, 107630673, BAM7, BMY2, BAM1.
Maltose <=> D-Glucose. Maltose + H2O <=> 2 D-Glucose (R00028, EC 3.2.1.20). Catalysed by alpha-glucosidase: 107636098, 107638958, 107639103.
Maltose <=> D-Glucose. Amylose + n D-Glucose <=> n Maltose (R05196, EC 2.4.1.25). Catalysed by 4-alpha-glucanotransferase: DPE2, 107604820, 107621049.
6-Pyruvoyltetrahydropterin <=> 6-Lactoyl-5,6,7,8-tetrahydropterin. 6-Lactoyl-5,6,7,8-tetrahydropterin + NADP+ <=> 6-Pyruvoyltetrahydropterin + NADPH + H+ (R04285, EC 1.1.1.184). Catalysed by carbonyl reductase 1: 107612497, 107613511, 107634669.
7,8-Dihydrobiopterin <=> Sepiapterin. 7,8-Dihydrobiopterin + NADP+ <=> Sepiapterin + NADPH + H+ (R02975, EC 1.1.1.184). Catalysed by carbonyl reductase 1: 107612497, 107613511, 107634669.
4a-Hydroxytetrahydrobiopterin <=> Dihydrobiopterin. 4a-Hydroxytetrahydrobiopterin <=> Dihydrobiopterin + H2O (R04734, EC 4.2.1.96). Catalysed by 4a-hydroxytetrahydrobiopterin dehydratase: 107624070, 107632128.
O-Acetyl-L-serine <=> S-Sulfo-L-cysteine. O-Acetyl-L-serine + Thiosulfate <=> S-Sulfo-L-cysteine + Acetate (R03132, EC 2.5.1.144). Catalysed by S-sulfo-L-cysteine synthase (O-acetyl-L-serine-dependent): 107604759.
Naringenin <=> Naringenin 7-O-beta-D-glucoside. Naringenin 7-O-beta-D-glucoside + H2O <=> Naringenin + beta-D-Glucose (R13081, EC 3.2.1.21). Catalysed by beta-glucosidase: 107604986, 107608667, 107609338, 107609749, 107622684, 107622685, 107638839; beta-glucosidase: 107637347, 107637358, 107638608, 107638610, 107644224.
Apigenin <=> Luteolin. Apigenin + [Reduced NADPH---hemoprotein reductase] + Oxygen <=> Luteolin + [Oxidized NADPH---hemoprotein reductase] + H2O (R06537, EC 1.14.14.82). Catalysed by flavonoid 3'-monooxygenase: TT7.
Apigenin <=> Naringenin. Naringenin + [Reduced NADPH---hemoprotein reductase] + Oxygen <=> Apigenin + [Oxidized NADPH---hemoprotein reductase] + 2 H2O (R12278, EC 1.14.19.76). Catalysed by flavone synthase II: 107634112.
Tyramine <=> 4-Hydroxyphenylacetaldehyde. Tyramine + H2O + Oxygen <=> 4-Hydroxyphenylacetaldehyde + Ammonia + Hydrogen peroxide (R02382, EC 1.4.3.21). Catalysed by primary-amine oxidase: 107613021, 107618244, 107618246, AO1, 107629396, 107629880, 107637855, 107639382, 107643313.
Very-long-chain acyl-CoA <=> Very-long-chain trans-2,3-dehydroacyl-CoA. Very-long-chain acyl-CoA + NADP+ <=> Very-long-chain trans-2,3-dehydroacyl-CoA + NADPH + H+ (R10828, EC 1.3.1.93). Catalysed by very-long-chain enoyl-CoA reductase: CER10 (107609317).
1,3-Diaminopropane <=> 3-Aminopropanal. 1,3-Diaminopropane + Oxygen + H2O <=> 3-Aminopropanal + Ammonia + Hydrogen peroxide (R03139, EC 1.4.3.21). Catalysed by primary-amine oxidase: 107613021, 107618244, 107618246, AO1, 107629396, 107629880, 107637855, 107639382, 107643313.
(S)-4-Hydroxymandelonitrile <=> Dhurrin. Dhurrin + H2O <=> (S)-4-Hydroxymandelonitrile + beta-D-Glucose (R10035, EC 3.2.1.21). Catalysed by beta-glucosidase: BGLU42, 107613200, 107613506, 107623351, 107628996, 107628998, BGLU41, BGLU40; beta-glucosidase: 107604986, 107608667, 107609338, 107609749, 107622684, 107622685, 107638839; beta-glucosidase: 107637347, 107637358, 107638608, 107638610, 107644224.
Sphinganine <=> Sphinganine 1-phosphate. ATP + Sphinganine <=> ADP + Sphinganine 1-phosphate (R02976, EC 2.7.1.91). Catalysed by sphingosine kinase: 107623332.
Sphinganine 1-phosphate <=> Ethanolamine phosphate. Sphinganine 1-phosphate <=> Ethanolamine phosphate + Hexadecanal (R02464, EC 4.1.2.27). Catalysed by sphinganine-1-phosphate aldolase: 107635623.
Sphinganine <=> Dihydroceramide. Dihydroceramide + H2O <=> Fatty acid + Sphinganine (R06518, EC 3.5.1.23). Catalysed by dihydroceramidase: 107636606, 107638677; neutral ceramidase: 107609139, 107611152, 107614986.
Dihydroceramide <=> Phytoceramide. Dihydroceramide + 2 Ferrocytochrome b5 + Oxygen + 2 H+ <=> Phytoceramide + 2 Ferricytochrome b5 + H2O (R06526, EC 1.14.18.5). Catalysed by sphinganine C4-monooxygenase: 107618853, 107643627.
Sphinganine <=> Phytosphingosine. Sphinganine + 2 Ferrocytochrome b5 + Oxygen + 2 H+ <=> Phytosphingosine + 2 Ferricytochrome b5 + H2O (R06525, EC 1.14.18.5). Catalysed by sphinganine C4-monooxygenase: 107618853, 107643627.
Phytosphingosine <=> Phytoceramide. Phytoceramide + H2O <=> Fatty acid + Phytosphingosine (R06528, EC 3.5.1.23). Catalysed by neutral ceramidase: 107609139, 107611152, 107614986.
N-Acylsphingosine <=> Ceramide 1-phosphate. ATP + N-Acylsphingosine <=> ADP + Ceramide 1-phosphate (R01495, EC 2.7.1.138). Catalysed by ceramide kinase: ACD5 (107622214).
N-Acylsphingosine <=> Sphingosine. Acyl-CoA + Sphingosine <=> CoA + N-Acylsphingosine (R01496, EC 2.3.1.291). Catalysed by ceramide synthase: LOH2.
N-Acylsphingosine <=> Glucosylceramide. Glucosylceramide + H2O <=> D-Glucose + N-Acylsphingosine (R01498, EC 3.2.1.45). Catalysed by non-lysosomal glucosylceramidase: 107612542, 107617754.
S-(Hydroxymethyl)glutathione <=> S-Formylglutathione. S-(Hydroxymethyl)glutathione + NAD+ <=> S-Formylglutathione + NADH + H+ (R06983, EC 1.1.1.284). Catalysed by S-(hydroxymethyl)glutathione dehydrogenase / alcohol dehydrogenase: 107606167, 107606581, 107619054, 107625117, 107628796, 107629619, 107629621, 107629622, 107629623, 107629624, 107636995, 107647857, 110271089.
S-Formylglutathione <=> Formate. S-Formylglutathione + H2O <=> Formate + Glutathione (R00527, EC 3.1.2.12). Catalysed by S-formylglutathione hydrolase: SFGH (107645510).
(GlcNAc)2 (Man)5 (Asn)1 <=> (GlcNAc)3 (Man)5 (Asn)1. UDP-N-acetyl-D-glucosamine + G00012 <=> UDP + G00013 (R05983, EC 2.4.1.101). Catalysed by alpha-1,3-mannosyl-glycoprotein beta-1,2-N-acetylglucosaminyltransferase: CGL1 (107624822).
D-Galacturonate <=> 1-Phospho-alpha-D-galacturonate. ATP + D-Galacturonate <=> ADP + 1-Phospho-alpha-D-galacturonate (R01980, EC 2.7.1.44). Catalysed by galacturonokinase: GALAK (107630643).
Molybdoenzyme molybdenum cofactor <=> Thio-molybdenum cofactor. Molybdoenzyme molybdenum cofactor + L-Cysteine + Reduced acceptor + H+ <=> Thio-molybdenum cofactor + L-Alanine + H2O + Acceptor (R11583, EC 2.8.1.9). Catalysed by molybdenum cofactor sulfurtransferase: ABA3 (107622615).
Dopamine <=> 3,4-Dihydroxyphenylacetaldehyde. Dopamine + H2O + Oxygen <=> 3,4-Dihydroxyphenylacetaldehyde + Ammonia + Hydrogen peroxide (R04300, EC 1.4.3.21). Catalysed by primary-amine oxidase: 107613021, 107618244, 107618246, AO1, 107629396, 107629880, 107637855, 107639382, 107643313.
gamma-L-Glutamyl-L-cysteine <=> 5-Oxoproline + L-Cysteine (R02743, EC 4.3.2.9). Catalysed by gamma-glutamylcyclotransferase, plant: 107622968, 107623752.
5-Oxoproline <=> L-Glutamate. ATP + 5-Oxoproline + 2 H2O <=> ADP + Orthophosphate + L-Glutamate (R00251, EC 3.5.2.9). Catalysed by 5-oxoprolinase (ATP-hydrolysing): 107622624, 107625177.
Propanoate <=> Propanoyl-CoA. ATP + Propanoate + CoA <=> AMP + Diphosphate + Propanoyl-CoA (R00925, EC 6.2.1.1). Catalysed by acetyl-CoA synthetase: ACS, 107635233.
D-Tagatose 6-phosphate <=> D-Tagatose 1,6-bisphosphate. D-Tagatose 6-phosphate + ATP <=> D-Tagatose 1,6-bisphosphate + ADP (R03236, EC 2.7.1.11). Catalysed by 6-phosphofructokinase 1: 107606278, 107612829, 107619161, 107631358, 107634354, PFK2, 107639897, 107644457.
D-Tagatose 6-phosphate <=> D-Tagatose 1,6-bisphosphate. CTP + D-Tagatose 6-phosphate <=> CDP + D-Tagatose 1,6-bisphosphate (R03237, EC 2.7.1.11). Catalysed by 6-phosphofructokinase 1: 107606278, 107612829, 107619161, 107631358, 107634354, PFK2, 107639897, 107644457.
D-Tagatose 6-phosphate <=> D-Tagatose 1,6-bisphosphate. UTP + D-Tagatose 6-phosphate <=> UDP + D-Tagatose 1,6-bisphosphate (R03238, EC 2.7.1.11). Catalysed by 6-phosphofructokinase 1: 107606278, 107612829, 107619161, 107631358, 107634354, PFK2, 107639897, 107644457.
D-Tagatose 6-phosphate <=> D-Tagatose 1,6-bisphosphate. ITP + D-Tagatose 6-phosphate <=> IDP + D-Tagatose 1,6-bisphosphate (R03239, EC 2.7.1.11). Catalysed by 6-phosphofructokinase 1: 107606278, 107612829, 107619161, 107631358, 107634354, PFK2, 107639897, 107644457.
D-myo-Inositol 1,4,5-trisphosphate <=> 1D-myo-Inositol 1,4-bisphosphate. D-myo-Inositol 1,4,5-trisphosphate + H2O <=> 1D-myo-Inositol 1,4-bisphosphate + Orthophosphate (R03394, EC 3.1.3.56). Catalysed by type I inositol polyphosphate 5-phosphatase IP5P1/2: 107642633.
1D-myo-Inositol 1,4-bisphosphate <=> myo-Inositol 4-phosphate. 1D-myo-Inositol 1,4-bisphosphate + H2O <=> myo-Inositol 4-phosphate + Orthophosphate (R03393, EC 3.1.3.57). Catalysed by 3'(2'), 5'-bisphosphate nucleotidase / inositol polyphosphate 1-phosphatase: SAL1.
myo-Inositol 4-phosphate <=> myo-Inositol. myo-Inositol 4-phosphate + H2O <=> myo-Inositol + Orthophosphate (R01186, EC 3.1.3.25). Catalysed by myo-inositol-1(or 4)-monophosphatase: 107627580, IMPL1; inositol-phosphate phosphatase / L-galactose 1-phosphate phosphatase: 107636682, 107638701; inositol-phosphate phosphatase / L-galactose 1-phosphate phosphatase / histidinol-phosphatase: 107609158, 107613726.
D-myo-Inositol 1,4,5-trisphosphate <=> 1D-myo-Inositol 1,3,4,5-tetrakisphosphate. 1D-myo-Inositol 1,3,4,5-tetrakisphosphate + H2O <=> D-myo-Inositol 1,4,5-trisphosphate + Orthophosphate (R03434, EC 3.1.3.62). Catalysed by multiple inositol-polyphosphate phosphatase / 2,3-bisphosphoglycerate 3-phosphatase: 107622818, 107623366.
1D-myo-Inositol 1,3,4,5-tetrakisphosphate <=> 1D-myo-Inositol 1,3,4-trisphosphate. ATP + 1D-myo-Inositol 1,3,4-trisphosphate <=> ADP + 1D-myo-Inositol 1,3,4,5-tetrakisphosphate (R03428, EC 2.7.1.159). Catalysed by inositol-1,3,4-trisphosphate 5/6-kinase / inositol-tetrakisphosphate 1-kinase: 107606263, 107624436, 107632154, 107642335, 107643287; inositol-1,3,4-trisphosphate 5/6-kinase: 107631034, 107631271.
D-myo-Inositol 1,4,5-trisphosphate <=> 1D-myo-Inositol 1,4,5,6-tetrakisphosphate. ATP + D-myo-Inositol 1,4,5-trisphosphate <=> ADP + 1D-myo-Inositol 1,4,5,6-tetrakisphosphate (R05800, EC 2.7.1.151). Catalysed by inositol-polyphosphate multikinase: 107612848.
1D-myo-Inositol 1,4,5,6-tetrakisphosphate <=> 1D-myo-Inositol 1,3,4,5,6-pentakisphosphate. ATP + 1D-myo-Inositol 1,4,5,6-tetrakisphosphate <=> ADP + 1D-myo-Inositol 1,3,4,5,6-pentakisphosphate (R05801, EC 2.7.1.151). Catalysed by inositol-polyphosphate multikinase: 107612848.
1D-myo-Inositol 3-phosphate <=> myo-Inositol. ATP + myo-Inositol <=> ADP + 1D-myo-Inositol 3-phosphate (R07279, EC 2.7.1.64). Catalysed by 1D-myo-inositol 3-kinase: MIK (107609745).
Agmatine <=> N-Carbamoylputrescine. Agmatine + H2O <=> N-Carbamoylputrescine + Ammonia (R01416, EC 3.5.3.12). Catalysed by agmatine deiminase: 107635042.
N-Carbamoylputrescine <=> Putrescine. N-Carbamoylputrescine + H2O <=> Putrescine + CO2 + Ammonia (R01152, EC 3.5.1.53). Catalysed by N-carbamoylputrescine amidase: 107607547, NLP1 (107625660).
4-Aminobutyraldehyde <=> 4-Aminobutanoate. 4-Aminobutyraldehyde + NADP+ + H2O <=> 4-Aminobutanoate + NADPH + H+ (R01986, EC 1.2.1.3). Catalysed by aldehyde dehydrogenase (NAD+): 107606046, 107609401, 107611917, ALDH3F1, 107629027, 107630921, 107631463, 107632337, 107642833, 107644014; aldehyde dehydrogenase family 7 member A1: ALDH7B4.
4-Aminobutyraldehyde <=> 4-Aminobutanoate. 4-Aminobutyraldehyde + NAD+ + H2O <=> 4-Aminobutanoate + NADH + H+ (R02549, EC 1.2.1.3). Catalysed by aldehyde dehydrogenase (NAD+): 107606046, 107609401, 107611917, ALDH3F1, 107629027, 107630921, 107631463, 107632337, 107642833, 107644014; aldehyde dehydrogenase family 7 member A1: ALDH7B4.
N-Methylputrescine <=> 1-Methylpyrrolinium. N-Methylputrescine + Oxygen + H+ <=> 1-Methylpyrrolinium + Hydrogen peroxide + Ammonia (R04027, EC 1.4.3.21). Catalysed by primary-amine oxidase: 107613021, 107618244, 107618246, AO1, 107629396, 107629880, 107637855, 107639382, 107643313.
Spermidine <=> 1,3-Diaminopropane + 4-Aminobutyraldehyde. Spermidine + Oxygen + H2O <=> 1,3-Diaminopropane + 4-Aminobutyraldehyde + Hydrogen peroxide (R01914, EC 1.5.3.14). Catalysed by polyamine oxidase: 107614549, 107629684.
Spermidine <=> Putrescine. Spermidine + Oxygen + H2O <=> Putrescine + 3-Aminopropanal + Hydrogen peroxide (R09077, EC 1.5.3.17). Catalysed by polyamine oxidase: 107610087, PAO4.
3,4-Dihydroxymandelaldehyde <=> 3,4-Dihydroxyphenylethyleneglycol. 3,4-Dihydroxyphenylethyleneglycol + NAD+ <=> 3,4-Dihydroxymandelaldehyde + NADH + H+ (R04880, EC 1.1.1.1). Catalysed by alcohol dehydrogenase: 107639541, 107644643; S-(hydroxymethyl)glutathione dehydrogenase / alcohol dehydrogenase: 107606167, 107606581, 107619054, 107625117, 107628796, 107629619, 107629621, 107629622, 107629623, 107629624, 107636995, 107647857, 110271089; alcohol dehydrogenase class-P: 107605969, 107613363, 107620518, 107622965, 107623830, 107625553, 107625554, 107643773.
L-Glutamate 5-semialdehyde <=> L-Glutamate. L-Glutamate 5-semialdehyde + NAD+ + H2O <=> L-Glutamate + NADH + H+ (R00245, EC 1.2.1.88). Catalysed by 1-pyrroline-5-carboxylate dehydrogenase: ALDH12A1.
3'-Phosphoadenylyl sulfate <=> Adenylyl sulfate. 3'-Phosphoadenylyl sulfate + H2O <=> Adenylyl sulfate + Orthophosphate (R00508, EC 3.1.3.7). Catalysed by 3'(2'), 5'-bisphosphate nucleotidase: HL (107614346), 107620948, 107623634, 107623933, 107631038; 3'(2'), 5'-bisphosphate nucleotidase / inositol polyphosphate 1-phosphatase: SAL1.
alpha-D-Galactose 1-phosphate <=> UDP-alpha-D-galactose. UTP + alpha-D-Galactose 1-phosphate <=> Diphosphate + UDP-alpha-D-galactose (R00502, EC 2.7.7.64). Catalysed by UDP-sugar pyrophosphorylase: USP.
UDP-L-arabinose <=> UDP-L-arabinofuranose (R09009, EC 5.4.99.30). Catalysed by reversibly glycosylated polypeptide / UDP-arabinopyranose mutase: 107621128, 107623639, 107634963, 107635114, 107635469, 107643711.
Arabinan <=> L-Arabinose. Arabinan + H2O <=> Arabinan + L-Arabinose (R01762, EC 3.2.1.55). Catalysed by alpha-L-arabinofuranosidase: 107604776, 107647132, ASD1 (107647139), 107647146.
UDP-D-galacturonate <=> Pectin. n UDP-D-galacturonate <=> n UDP + Pectin (R05191, EC 2.4.1.43). Catalysed by alpha-1,4-galacturonosyltransferase: GAUT3 (107609207), 107613632, 107618391, 107618918, 107621514, GAUT9 (107623157), 107623227, 107623373, 107626024, 107629018, 107634254, GAUT11 (107634836), QUA1 (107636540), 107637089, 107638728, 107638833, GAUT7 (107639761), 107639797, 107645242.
Lactose <=> alpha-D-Glucose + D-Galactose. Lactose + H2O <=> alpha-D-Glucose + D-Galactose (R01678, EC 3.2.1.23). Catalysed by beta-galactosidase: 107612827; beta-galactosidase: BGAL17.
UDP-alpha-D-galactose <=> alpha-D-Galactosyl-(1->3)-1D-myo-inositol. UDP-alpha-D-galactose + myo-Inositol <=> UDP + alpha-D-Galactosyl-(1->3)-1D-myo-inositol (R01192, EC 2.4.1.123). Catalysed by inositol 3-alpha-galactosyltransferase: 107619025, 107619241, 107619602, 107645963, 107646049.
alpha-D-Galactosyl-(1->3)-1D-myo-inositol <=> Raffinose. alpha-D-Galactosyl-(1->3)-1D-myo-inositol + Sucrose <=> myo-Inositol + Raffinose (R02411, EC 2.4.1.82). Catalysed by raffinose synthase: 107606404, 107609111, 107630480, DIN10 (107640356), 107644535, SIP2 (107645467).
Raffinose <=> Sucrose. Raffinose + H2O <=> D-Galactose + Sucrose (R01103, EC 3.2.1.22). Catalysed by alpha-galactosidase: 107622982, 107623650, 107639718, 107641437.
Raffinose <=> Melibiose. Raffinose + H2O <=> Melibiose + D-Fructose (R02410, EC 3.2.1.26). Catalysed by beta-fructofuranosidase: 107606566, 107614361, 107618360, 107619609, 107628609, 107629727, 107643036, 107647031.
Melibiose <=> D-Glucose. Melibiose + H2O <=> D-Galactose + D-Glucose (R01101, EC 3.2.1.22). Catalysed by alpha-galactosidase: 107622982, 107623650, 107639718, 107641437.
Raffinose <=> Stachyose. alpha-D-Galactosyl-(1->3)-1D-myo-inositol + Raffinose <=> myo-Inositol + Stachyose (R03418, EC 2.4.1.67). Catalysed by stachyose synthetase: 107646062, 107646064.
Stachyose <=> D-Gal alpha 1->6D-Gal alpha 1->6D-Glucose. Stachyose + H2O <=> D-Gal alpha 1->6D-Gal alpha 1->6D-Glucose + D-Fructose (R03635, EC 3.2.1.26). Catalysed by beta-fructofuranosidase: 107606566, 107614361, 107618360, 107619609, 107628609, 107629727, 107643036, 107647031.
D-Gal alpha 1->6D-Gal alpha 1->6D-Glucose <=> D-Galactose. D-Gal alpha 1->6D-Gal alpha 1->6D-Glucose + H2O <=> D-Galactose + Melibiose (R05549, EC 3.2.1.22). Catalysed by alpha-galactosidase: 107622982, 107623650, 107639718, 107641437.
Raffinose <=> Stachyose. Stachyose + H2O <=> Raffinose + D-Galactose (R03634, EC 3.2.1.22). Catalysed by alpha-galactosidase: 107622982, 107623650, 107639718, 107641437.
1-Alkyl-2-acylglycerol <=> 1-Alkyl-2-acylglycerophosphoethanolamine. CDP-ethanolamine + 1-Alkyl-2-acylglycerol <=> CMP + 1-Alkyl-2-acylglycerophosphoethanolamine (R06364, EC 2.7.8.1). Catalysed by ethanolaminephosphotransferase: 107628107, 107643759.
sn-Glycerol 3-phosphate <=> Glycerol. sn-Glycerol 3-phosphate + H2O <=> Glycerol + Orthophosphate (R00841, EC 3.1.3.21). Catalysed by (DL)-glycerol-3-phosphatase: 107619472, 107642386.
sn-Glycerol 3-phosphate <=> Glycerone phosphate. sn-Glycerol 3-phosphate + NAD+ <=> Glycerone phosphate + NADH + H+ (R00842, EC 1.1.1.8). Catalysed by glycerol-3-phosphate dehydrogenase (NAD+): GLY1 (107609970), 107619022, 107625422, 107629654, GPDHC1 (107645508), 107647463.
sn-Glycerol 3-phosphate <=> Glycerol. ATP + Glycerol <=> ADP + sn-Glycerol 3-phosphate (R00847, EC 2.7.1.30). Catalysed by glycerol kinase: NHO1 (107618830), 107621093.
sn-Glycerol 3-phosphate <=> Glycerone phosphate. sn-Glycerol 3-phosphate + FAD <=> Glycerone phosphate + FADH2 (R00848, EC 1.1.5.3). Catalysed by glycerol-3-phosphate dehydrogenase: 107618897, 107625358.
2-Acetyl-1-alkyl-sn-glycero-3-phosphocholine <=> 1-Organyl-2-lyso-sn-glycero-3-phosphocholine. Acetyl-CoA + 1-Organyl-2-lyso-sn-glycero-3-phosphocholine <=> CoA + 2-Acetyl-1-alkyl-sn-glycero-3-phosphocholine (R03437, EC 2.3.1.67). Catalysed by lysophosphatidylcholine acyltransferase / lyso-PAF acetyltransferase: 107610149, 107626027, 107637025; lysophospholipid acyltransferase: 107618163, 107642965.
1-Organyl-2-lyso-sn-glycero-3-phosphocholine <=> 1-Radyl-2-acyl-sn-glycero-3-phosphocholine. Acyl-CoA + 1-Organyl-2-lyso-sn-glycero-3-phosphocholine <=> CoA + 1-Radyl-2-acyl-sn-glycero-3-phosphocholine (R03438, EC 2.3.1.23). Catalysed by lysophosphatidylcholine acyltransferase / lyso-PAF acetyltransferase: 107610149, 107626027, 107637025.
1-Organyl-2-lyso-sn-glycero-3-phosphocholine <=> 1-Radyl-2-acyl-sn-glycero-3-phosphocholine. 1-Radyl-2-acyl-sn-glycero-3-phosphocholine + H2O <=> 1-Organyl-2-lyso-sn-glycero-3-phosphocholine + Carboxylate (R07387, EC 3.1.1.4). Catalysed by secretory phospholipase A2: PLA2-ALPHA; TAG lipase / steryl ester hydrolase / phospholipase A2 / LPA acyltransferase: 107625403, 107645532.
1,2-Diacyl-sn-glycerol <=> Phosphatidate. ATP + 1,2-Diacyl-sn-glycerol <=> ADP + Phosphatidate (R02240, EC 2.7.1.107). Catalysed by diacylglycerol kinase (ATP): 107612876, DGK2 (107630910), 107632782, 107634255, DGK1 (107634309), 107634326, DGK4 (107641928).
1,2-Diacyl-3-beta-D-galactosyl-sn-glycerol <=> 1,2-Diacyl-sn-glycerol. UDP-alpha-D-galactose + 1,2-Diacyl-sn-glycerol <=> UDP + 1,2-Diacyl-3-beta-D-galactosyl-sn-glycerol (R02691, EC 2.4.1.46). Catalysed by 1,2-diacylglycerol 3-beta-galactosyltransferase: MGD1 (107605453), 107623603, MGD2 (107640550).
1,2-Diacyl-sn-glycerol <=> Triacylglycerol. Phospholipid + 1,2-Diacyl-sn-glycerol <=> Lysophospholipid + Triacylglycerol (R05333, EC 2.3.1.158). Catalysed by phospholipid:diacylglycerol acyltransferase: 107618017, 107634440, 107643486.
1,2-Diacyl-3-beta-D-galactosyl-sn-glycerol <=> Digalactosyl-diacylglycerol. 1,2-Diacyl-3-beta-D-galactosyl-sn-glycerol + UDP-alpha-D-galactose <=> Digalactosyl-diacylglycerol + UDP (R04469, EC 2.4.1.241). Catalysed by digalactosyldiacylglycerol synthase: DGD1 (107622579), 107626341, DGD2 (107634959).
1,2-Diacyl-3-beta-D-galactosyl-sn-glycerol <=> 1,2-Diacyl-3-O-[beta-D-galactosyl-(1->6)-beta-D-galactosyl]-sn-glycerol. 2 1,2-Diacyl-3-beta-D-galactosyl-sn-glycerol <=> 1,2-Diacyl-3-O-[beta-D-galactosyl-(1->6)-beta-D-galactosyl]-sn-glycerol + 1,2-Diacyl-sn-glycerol (R04472, EC 2.4.1.184). Catalysed by galactolipid galactosyltransferase: SFR2 (107643663).
(6E)-8-Hydroxygeraniol <=> (6E)-8-Oxogeranial. (6E)-8-Hydroxygeraniol + 2 NADP+ <=> (6E)-8-Oxogeranial + 2 NADPH + 2 H+ (R08499, EC 1.1.1.324). Catalysed by 8-hydroxygeraniol dehydrogenase: 107642290, 107642291, 107642292, 107642293, 107642295.
Genistein <=> Biochanin A. S-Adenosyl-L-methionine + Genistein <=> S-Adenosyl-L-homocysteine + Biochanin A (R02931, EC 2.1.1.46, 2.1.1.212). Catalysed by 2,7,4'-trihydroxyisoflavanone 4'-O-methyltransferase / isoflavone 4'-O-methyltransferase: 107631191.
delta-Carotene <=> epsilon-Carotene (R07840, EC 5.5.1.18). Catalysed by lycopene epsilon-cyclase: LUT2.
3-(Methylthio)propanoate <=> 1,2-Dihydroxy-5-(methylthio)pent-1-en-3-one. 1,2-Dihydroxy-5-(methylthio)pent-1-en-3-one + Oxygen <=> 3-(Methylthio)propanoate + Formate + CO (R07363, EC 1.13.11.53). Catalysed by 1,2-dihydroxy-3-keto-5-methylthiopentene dioxygenase: 107617398, ARD4, 107626512.
Phytic acid <=> 1-Diphosinositol pentakisphosphate. ATP + Phytic acid <=> ADP + 1-Diphosinositol pentakisphosphate (R05799, EC 2.7.4.24). Catalysed by inositol-hexakisphosphate/diphosphoinositol-pentakisphosphate 1-kinase: 107621444, 107635282.
5-PP-InsP5 <=> 1D-myo-Inositol 1,5-bis(diphosphate) 2,3,4,6-tetrakisphosphate. ATP + 5-PP-InsP5 <=> ADP + 1D-myo-Inositol 1,5-bis(diphosphate) 2,3,4,6-tetrakisphosphate (R08964, EC 2.7.4.24). Catalysed by inositol-hexakisphosphate/diphosphoinositol-pentakisphosphate 1-kinase: 107621444, 107635282.
Pelargonidin <=> Pelargonidin 3-O-glucoside + UDP. Pelargonidin + UDP-glucose <=> Pelargonidin 3-O-glucoside + UDP (R06534, EC 2.4.1.115). Catalysed by anthocyanidin 3-O-glucosyltransferase: 107631056.
Lactosylceramide <=> Globotriaosylceramide. H2O + Globotriaosylceramide <=> D-Galactose + Lactosylceramide (R05961, EC 3.2.1.22). Catalysed by alpha-galactosidase: 107622982, 107623650, 107639718, 107641437.
Globotriaosylceramide <=> Globoside. H2O + Globoside <=> N-Acetyl-D-galactosamine + Globotriaosylceramide (R05963, EC 3.2.1.52). Catalysed by hexosaminidase: HEXO2, 107618525, 107635636.
Globoside <=> IV4-alpha-Gal-Gb4Cer. UDP-D-galactose + Globoside <=> UDP + IV4-alpha-Gal-Gb4Cer (R11376, EC 2.4.1.228). Catalysed by lactosylceramide 4-alpha-galactosyltransferase: 107619912, 107622069, 107625731, 107636678, 107637879, 107637880, 107637882, 107639480, 107639481.
NORint <=> NOR2 antigen. UDP-D-galactose + NORint <=> UDP + NOR2 antigen (R11377, EC 2.4.1.228). Catalysed by lactosylceramide 4-alpha-galactosyltransferase: 107619912, 107622069, 107625731, 107636678, 107637879, 107637880, 107637882, 107639480, 107639481.
GM2 <=> GM1. GM1 + H2O <=> GM2 + D-Galactose (R06010, EC 3.2.1.23). Catalysed by beta-galactosidase: BGAL17.
GM3 <=> GM2. GM2 + H2O <=> GM3 + N-Acetyl-D-galactosamine (R06004, EC 3.2.1.52). Catalysed by hexosaminidase: HEXO2, 107618525, 107635636.
Pectate <=> D-Galacturonate. Pectate + H2O <=> D-Galacturonate + Pectate (R01982, EC 3.2.1.15, 3.2.1.67). Catalysed by polygalacturonase: 107615039, 107618890, 107621239, 107629647, 107637568, 107637682, 107637683, 107641353, 107644524, PGAZAT, 107647678, 110266020; galacturan 1,4-alpha-galacturonidase: 107606410, 107614478, 107614488, 107614500, 107621144, 107626527, 107636164, 107640370, 107645968.
Pectate <=> 4-(4-Deoxy-alpha-D-gluc-4-enuronosyl)-D-galacturonate. Pectate <=> 4-(4-Deoxy-alpha-D-gluc-4-enuronosyl)-D-galacturonate + Pectate (R02361, EC 4.2.2.2). Catalysed by pectate lyase: 107610759, 107613028, 107617178, 107618421, 107619427, 107622055, 107622080, 107622791, 107623851, 107624008, 107625217, 107625551, 107626458, 107629354, 107630952, 107633969, 107633970, 107639233, 107639926, 107640418, 107641682, 107642034, 107643980, 107648751.
Phosphatidylethanolamine <=> Phosphatidate. Phosphatidylethanolamine + H2O <=> Ethanolamine + Phosphatidate (R02051, EC 3.1.4.4). Catalysed by phospholipase D1/2: 107607504, PLDEPSILON, PLDP1, 107614526, 107614887, 107615403, 107617626, 107618309, 107623589, 107627883, 107631728, 107632748, 107633570, 107634518, 107635449, 107637512, 107639028, 107639808, PLDDELTA, 107642976; phospholipase D3/4: 107621651.
Phosphatidylethanolamine <=> Phosphatidylserine. Phosphatidylethanolamine + L-Serine <=> Phosphatidylserine + Ethanolamine (R07376, EC 2.7.8.29). Catalysed by phosphatidylserine synthase 2: PSS1 (107618369).
CDP-diacylglycerol <=> Phosphatidylglycerophosphate. CDP-diacylglycerol + sn-Glycerol 3-phosphate <=> CMP + Phosphatidylglycerophosphate (R01801, EC 2.7.8.5). Catalysed by CDP-diacylglycerol---glycerol-3-phosphate 3-phosphatidyltransferase: 107619139.
